Folate biosynthesis - Brachyspira hyodysenteriae WA1
KEGG pathway bhy00790
Organism: Brachyspira hyodysenteriae WA1 (Prokaryotes > Bacteria > Spirochaetota > Brachyspira)
The steps and any description are KEGG's general ones. This genome's genes are matched to them by orthology.
Only part of this genome's gene assignments is listed here.
Class: Metabolism > Metabolism of cofactors and vitamins

Molybdenum cofactor biosynthesis, GTP => molybdenum cofactor (module M00880, partly present)
1) GTP => (8S)-3',8-Cyclo-7,8-dihydroguanosine 5'-triphosphate. GTP + S-Adenosyl-L-methionine + Reduced acceptor <=> (8S)-3',8-Cyclo-7,8-dihydroguanosine 5'-triphosphate + 5'-Deoxyadenosine + L-Methionine + Acceptor (R09394, EC 4.1.99.22). Catalysed by GTP 3',8-cyclase: moaA (BHWA1_00524).
2) (8S)-3',8-Cyclo-7,8-dihydroguanosine 5'-triphosphate => Precursor Z. (8S)-3',8-Cyclo-7,8-dihydroguanosine 5'-triphosphate + H2O <=> Precursor Z + Diphosphate (R11372, EC 4.6.1.17). Catalysed by cyclic pyranopterin monophosphate synthase: moaC (BHWA1_00523).
3) Precursor Z => Molybdopterin. Reaction R09395.
4) Molybdopterin => Adenylated molybdopterin. ATP + Molybdopterin <=> Diphosphate + Adenylated molybdopterin (R09726, EC 2.7.7.75). Catalysed by molybdopterin adenylyltransferase: mogA (BHWA1_00528).
5) Adenylated molybdopterin => Molybdoenzyme molybdenum cofactor. Adenylated molybdopterin + Molybdate <=> Molybdoenzyme molybdenum cofactor + AMP + H2O (R09735, EC 2.10.1.1). Catalysed by molybdopterin molybdotransferase: moeA (BHWA1_00525).

Further reactions
  7,8-Dihydroneopterin 3'-triphosphate => 7,8-Dihydroneopterin. 7,8-Dihydroneopterin 3'-triphosphate + 3 H2O <=> 7,8-Dihydroneopterin + 3 Orthophosphate (R04620, EC 3.1.3.1). Catalysed by alkaline phosphatase: phoB (BHWA1_01267).
  Dihydropteroate => Dihydrofolate. ATP + Dihydropteroate + L-Glutamate <=> ADP + Orthophosphate + Dihydrofolate (R02237, EC 6.3.2.12, 6.3.2.17). Catalysed by dihydrofolate synthase / folylpolyglutamate synthase: folC (BHWA1_00154).
  Dihydrofolate <=> Tetrahydrofolate. Tetrahydrofolate + NAD+ <=> Dihydrofolate + NADH + H+ (R00936, EC 1.5.1.3). Catalysed by dihydrofolate reductase: folA (BHWA1_00172).
  Dihydrofolate <=> Tetrahydrofolate. Tetrahydrofolate + NADP+ <=> Dihydrofolate + NADPH + H+ (R00939, EC 1.5.1.3). Catalysed by dihydrofolate reductase: folA.
  GTP => 2,5-Diamino-6-(5-phospho-D-ribosylamino)pyrimidin-4(3H)-one. GTP + 4 H2O <=> Formate + 2,5-Diamino-6-(5-phospho-D-ribosylamino)pyrimidin-4(3H)-one + 2 Orthophosphate (R00425, EC 3.5.4.25). Catalysed by 3,4-dihydroxy 2-butanone 4-phosphate synthase / GTP cyclohydrolase II: ribAB (BHWA1_02028).
  Dihydrofolate <=> Folate. Dihydrofolate + NAD+ <=> Folate + NADH + H+ (R02235, EC 1.5.1.3). Catalysed by dihydrofolate reductase: folA.
  Folate => Tetrahydrofolate. Tetrahydrofolate + 2 NAD+ <=> Folate + 2 NADH + 2 H+ (R00937, EC 1.5.1.3). Catalysed by dihydrofolate reductase: folA.
  Tetrahydrofolate <=> THF-L-glutamate. ATP + Tetrahydrofolate + L-Glutamate <=> ADP + Orthophosphate + THF-L-glutamate (R00942, EC 6.3.2.17). Catalysed by dihydrofolate synthase / folylpolyglutamate synthase: folC.
  Folate => Tetrahydrofolate. Tetrahydrofolate + 2 NADP+ <=> Folate + 2 NADPH + 2 H+ (R00940, EC 1.5.1.3). Catalysed by dihydrofolate reductase: folA.
  Dihydrofolate <=> Folate. Dihydrofolate + NADP+ <=> Folate + NADPH + H+ (R02236, EC 1.5.1.3). Catalysed by dihydrofolate reductase: folA.
  7,8-Dihydrobiopterin => Tetrahydrobiopterin. Tetrahydrobiopterin + NADP+ <=> 7,8-Dihydrobiopterin + NADPH + H+ (R11765, EC 1.5.1.3). Catalysed by dihydrofolate reductase: folA.
  Molybdoenzyme molybdenum cofactor => Cytidylyl molybdenum cofactor. Molybdoenzyme molybdenum cofactor + CTP <=> Cytidylyl molybdenum cofactor + Diphosphate (R11582, EC 2.7.7.76). Catalysed by molybdenum cofactor cytidylyltransferase: BHWA1_00058.
  THF-polyglutamate <=> THF-polyglutamate. ATP + THF-polyglutamate(n) + L-Glutamate <=> ADP + Orthophosphate + THF-polyglutamate(n+1) (R04241, EC 6.3.2.17). Catalysed by dihydrofolate synthase / folylpolyglutamate synthase: folC.
